# Cardiolipin Biosynthesis CL(18:1(9Z)/20:1(11Z)/20:4(8Z,11Z,14Z,17Z)/20:4(8Z,11Z,14Z,17Z)) (SMP0099523, PW100546)

Organism: Drosophila melanogaster
Category: Metabolic

## Description
Cardiolipin (CL) is an important component of the inner mitochondrial membrane where it constitutes about 20% of the total lipid composition. It is essential for the optimal function of numerous enzymes that are involved in mitochondrial energy metabolism (Wikipedia). Cardiolipin biosynthesis occurs mainly in the mitochondria, but there also exists an alternative synthesis route for CDP-diacylglycerol that takes place in the endoplasmic reticulum. This second route may supplement this pathway. All membrane-localized enzymes are coloured dark green in the image. First, dihydroxyacetone phosphate (or glycerone phosphate) from glycolysis is used by the cytosolic enzyme glycerol-3-phosphate dehydrogenase [NAD(+)] to synthesize sn-glycerol 3-phosphate. Second, the mitochondrial outer membrane enzyme glycerol-3-phosphate acyltransferase esterifies an acyl-group to the sn-1 position of sn-glycerol 3-phosphate to form 1-acyl-sn-glycerol 3-phosphate (lysophosphatidic acid or LPA). Third, the enzyme 1-acyl-sn-glycerol-3-phosphate acyltransferase converts LPA into phosphatidic acid (PA or 1,2-diacyl-sn-glycerol 3-phosphate) by esterifying an acyl-group to the sn-2 position of the glycerol backbone. PA is then transferred to the inner mitochondrial membrane to continue cardiolipin synthesis. Fourth, magnesium-dependent phosphatidate cytidylyltransferase catalyzes the conversion of PA into CDP-diacylglycerol. Fifth, CDP-diacylglycerol--glycerol-3-phosphate 3-phosphatidyltransferase synthesizes phosphatidylglycerophosphate (PGP). Sixth, phosphatidylglycerophosphatase and protein-tyrosine phosphatase dephosphorylates PGP to form phosphatidylglycerol (PG). Last, cardiolipin synthase catalyzes the synthesis of cardiolipin by transferring a phosphatidyl group from a second CDP-diacylglycerol to PG. It requires a divalent metal cation cofactor.

## Proteins
Phosphatidate cytidylyltransferase (CdsA-RA, B6IDT4); BcDNA.GH07066 (mino, Q9Y137); 1-acyl-sn-glycerol-3-phosphate acyltransferase (Agpat1, Q9VYJ4); Glycerol-3-phosphate dehydrogenase [NAD(+)], cytoplasmic (Gpdh, Q9VML0); CDP-diacylglycerol--glycerol-3-phosphate 3-phosphatidyltransferase (PL D, Q9VE36); Phosphatidylglycerophosphatase and protein-tyrosine phosphatase 1 (PTPMT1, Q9VCI6); Probable cardiolipin synthase (CMP-forming) (CLS, Q9VBN4)

## Metabolites
CDP-DG(18:1(9Z)/20:1(11Z)); CDP-DG(20:4(8Z,11Z,14Z,17Z)/20:4(8Z,11Z,14Z,17Z)); CL(18:1(9Z)/20:1(11Z)/20:4(8Z,11Z,14Z,17Z)/20:4(8Z,11Z,14Z,17Z)); Coenzyme A; Cytidine monophosphate; Cytidine triphosphate; Dihydroxyacetone phosphate; Glycerol 3-phosphate; Gondoyl-CoA; Hydrogen Ion; LPA(18:1(9Z)/0:0); NAD; NADH; Oleoyl-CoA; PA(18:1(9Z)/20:1(11Z)); PG(18:1(9Z)/20:1(11Z)); PGP(18:1(9Z)/20:1(11Z)); Phosphate; Pyrophosphate; Water

## Reactions
1. NADH + Dihydroxyacetone phosphate + Hydrogen Ion => NAD + Glycerol 3-phosphate; catalysed by Glycerol-3-phosphate dehydrogenase [NAD(+)], cytoplasmic (Gpdh)
2. Oleoyl-CoA + Glycerol 3-phosphate => Coenzyme A + LPA(18:1(9Z)/0:0); catalysed by BcDNA.GH07066 (mino)
3. LPA(18:1(9Z)/0:0) + Gondoyl-CoA => Coenzyme A + PA(18:1(9Z)/20:1(11Z)); catalysed by 1-acyl-sn-glycerol-3-phosphate acyltransferase (Agpat1)
4. Transport: PA(18:1(9Z)/20:1(11Z)) [Mitochondrial Outer Membrane] => PA(18:1(9Z)/20:1(11Z)) [Mitochondrial Inner Membrane]
5. Cytidine triphosphate + PA(18:1(9Z)/20:1(11Z)) => CDP-DG(18:1(9Z)/20:1(11Z)) + Pyrophosphate; catalysed by Phosphatidate cytidylyltransferase (CdsA-RA); EC 2.7.7.41
6. CDP-DG(18:1(9Z)/20:1(11Z)) + Glycerol 3-phosphate => PGP(18:1(9Z)/20:1(11Z)) + Cytidine monophosphate; catalysed by CDP-diacylglycerol--glycerol-3-phosphate 3-phosphatidyltransferase (PL D); EC 2.7.8.5
7. PGP(18:1(9Z)/20:1(11Z)) + Water => PG(18:1(9Z)/20:1(11Z)) + Phosphate; catalysed by Phosphatidylglycerophosphatase and protein-tyrosine phosphatase 1 (PTPMT1)
8. PG(18:1(9Z)/20:1(11Z)) + CDP-DG(20:4(8Z,11Z,14Z,17Z)/20:4(8Z,11Z,14Z,17Z)) => Cytidine monophosphate + CL(18:1(9Z)/20:1(11Z)/20:4(8Z,11Z,14Z,17Z)/20:4(8Z,11Z,14Z,17Z)); catalysed by Probable cardiolipin synthase (CMP-forming) (CLS)

## Linked pathways
Glycolysis via Dihydroxyacetone phosphate